Selenoamino acid metabolism in Bacillus cereus TIAC219
Subsystem of AGORA2 Bacillus cereus TIAC219, a genome-scale metabolic model of Bacillus cereus TIAC219, version 2.01. It holds 4 reactions and 20 genes.

- Water + selenomethionine <-> 2-Oxobutanoate + Methaneselenol + Ammonium in the cytosol. Cystathionine Gamma-Lyase (EC 4.4.1.1), encoded by 718222.3.1596.peg.
- Water + Se-Adenosylselenohomocysteine -> Adenosine + Selenohomocysteine in the cytosol. Se-Adenosylselenohomocysteine Hydrolase (EC 3.3.1.1), encoded by IAY_RS31320 or IAY_RS00455 or IAY_RS31590 or WP_001007261.1 or WP_001001093.1 or WP_000184442.1 or IAY_RS07120 or WP_000844922.1 or IAY_RS00450 or WP_000816791.1 or WP_000709528.1 or WP_000798738.1 or WP_000806311.1 or IAY_RS15010.
- Selenohomocysteine + L-serine -> Water + Selenocystathionine in the cytosol. Selanocystathionine Beta-Synthase (EC 4.2.1.22), encoded by IAY_RS07680.
- Selenophosphate + L-Seryl-tRNA(Sec) -> proton + hydrogenphosphate + L-Selenocysteinyl-tRNA(Sec) in the cytosol. selenocysteine synthase (EC 2.9.1.1), encoded by IAY_RS03755 or WP_000975496.1 or WP_000976874.1 or IAY_RS31515.

Genes: 718222.3.1596.peg, IAY_RS31320, IAY_RS00455, IAY_RS31590, WP_001007261.1, WP_001001093.1, WP_000184442.1, IAY_RS07120, WP_000844922.1, IAY_RS00450, WP_000816791.1, WP_000709528.1, WP_000798738.1, WP_000806311.1, IAY_RS15010, IAY_RS03755, WP_000975496.1, WP_000976874.1, IAY_RS31515, IAY_RS07680